One subsystem of Lactobacillus plantarum strain Nizo2776 (Tjmoutinho/Lactobacillus), a genome-scale metabolic model of Lactiplantibacillus plantarum: 22 reactions and 40 genes.
The model file names no subsystems; reactions are grouped by the subsystem or pathway that their identifiers have in BiGG, VMH, KEGG or MetaCyc, so a group may be only a fragment of its pathway.

reaction | equation | compartment | EC | gene rule | PMID
ATP:oxaloacetate carboxy-lyase (transphosphorylating;phosphoenolpyruvate-forming) | ATP + Oxaloacetate -> ADP + CO2 + Phosphoenolpyruvate | cytosol | 4.1.1.49 | 1590_._210_._peg_._3169 | -
ITP:oxaloacetate carboxy-lyase (adding ITP; phosphoenolpyruvate-forming) | Oxaloacetate + ITP <-> CO2 + Phosphoenolpyruvate + IDP | cytosol | 4.1.1.32 | 1590_._210_._peg_._61 | -
ATP:pyruvate 2-O-phosphotransferase | ATP + Pyruvate <-> ADP + Phosphoenolpyruvate + H+ | cytosol | 2.7.1.40 | 1590_._210_._peg_._2333 | -
2-phospho-D-glycerate hydro-lyase (phosphoenolpyruvate-forming) | 2-Phospho-D-glycerate <-> H2O + Phosphoenolpyruvate | cytosol | 4.2.1.11 | 1590_._210_._peg_._2359 or 1590_._210_._peg_._2360 or 1590_._210_._peg_._669 | -
Salicin 6-phosphate glucohydrolase | H2O + Salicin-6P -> beta-D-Glucose 6-phosphate + Saligenin | cytosol | 3.2.1.86 | (1590_._210_._peg_._1116 or 1590_._210_._peg_._1117 or 1590_._210_._peg_._1795 or 1590_._210_._peg_._1796 or 1590_._210_._peg_._2027 or 1590_._210_._peg_._3290) or (1590_._210_._peg_._1116 or 1590_._210_._peg_._1117 or 1590_._210_._peg_._1795 or 1590_._210_._peg_._1796 or 1590_._210_._peg_._2027 or 1590_._210_._peg_._3290) | -
beta-D-Glucose 6-phosphate ketol-isomerase | beta-D-Glucose 6-phosphate <-> D-fructose-6-phosphate | cytosol | 5.3.1.9 | 1590_._210_._peg_._1319 | -
ATP:beta-D-glucose 6-phosphotransferase | ATP + beta-D-Glucose <-> ADP + H+ + beta-D-Glucose 6-phosphate | cytosol | 2.7.1.1, 2.7.1.2 | 1590_._210_._peg_._24 | -
alpha-D-Glucose 6-phosphate ketol-isomerase | D-glucose-6-phosphate <-> beta-D-Glucose 6-phosphate | cytosol | 5.1.3.15, 5.3.1.9 | 1590_._210_._peg_._1319 | -
D-Glyceraldehyde-3-phosphate:NAD+ oxidoreductase(phosphorylating) | NAD + Phosphate + Glyceraldehyde3-phosphate <-> NADH + H+ + 1,3-Bisphospho-D-glycerate | cytosol | 1.2.1.12, 1.2.1.59 | 1590_._210_._peg_._672 | -
ATP:3-phospho-D-glycerate 1-phosphotransferase | ATP + 3-Phosphoglycerate <-> ADP + 1,3-Bisphospho-D-glycerate | cytosol | 2.7.2.3 | 1590_._210_._peg_._671 | -
GTP:oxaloacetate carboxy-lyase (adding GTP;phosphoenolpyruvate-forming) | Oxaloacetate + GTP -> CO2 + GDP + Phosphoenolpyruvate | cytosol | 4.1.1.32 | 1590_._210_._peg_._61 | -
(S)-Lactate:NAD+ oxidoreductase | NAD + L-Lactate <-> NADH + Pyruvate + H+ | cytosol | 1.1.1.27 | (1590_._210_._peg_._1020 or 1590_._210_._peg_._1170 or 1590_._210_._peg_._1450 or 1590_._210_._peg_._1601 or 1590_._210_._peg_._3144) or (1590_._210_._peg_._1020 or 1590_._210_._peg_._1170 or 1590_._210_._peg_._1450 or 1590_._210_._peg_._1601 or 1590_._210_._peg_._3144) | -
pyruvate:thiamin diphosphate acetaldehydetransferase (decarboxylating) | Pyruvate + TPP + H+ -> CO2 + 2-Hydroxyethyl-ThPP | cytosol | 1.2.4.1, 2.2.1.6, 4.1.1.1 | 1590_._210_._peg_._729 or (1590_._210_._peg_._2831 and 1590_._210_._peg_._2832) | -
2-(alpha-Hydroxyethyl)thiamine diphosphate:lipoamide | Lipoamide + 2-Hydroxyethyl-ThPP <-> TPP + S-Acetyldihydrolipoamide | cytosol | 1.2.4.1 | 1590_._210_._peg_._2831 and 1590_._210_._peg_._2832 | -
acetyl-CoA:enzyme N6-(dihydrolipoyl)lysine S-acetyltransferase | Acetyl-CoA + Dihydrolipoamide <-> CoA + S-Acetyldihydrolipoamide | cytosol | 2.3.1.12 | 1590_._210_._peg_._2830 | -
D-glyceraldehyde-3-phosphate aldose-ketose-isomerase | Glyceraldehyde3-phosphate <-> Glycerone-phosphate | cytosol | 5.3.1.1 | 1590_._210_._peg_._670 | -
D-Glucose-1-phosphate:D-glucose-1-phosphate 6-phosphotransferase | 2 H+ + 2 Glucose-1-phosphate <-> D-Glucose + alpha-D-glucose-1,6-biphosphate | cytosol | 2.7.1.41 | 1590_._210_._peg_._1731 | -
D-glucose 1-epimerase | D-Glucose <-> beta-D-Glucose | cytosol | 5.1.3.3 | 1590_._210_._peg_._1210 or 1590_._210_._peg_._1371 or 1590_._210_._peg_._199 | -
Arbutin 6-phosphate glucohydrolase | H2O + Arbutin-6P -> Quinol + beta-D-Glucose 6-phosphate | cytosol | 3.2.1.86 | (1590_._210_._peg_._1116 or 1590_._210_._peg_._1117 or 1590_._210_._peg_._1795 or 1590_._210_._peg_._1796 or 1590_._210_._peg_._2027 or 1590_._210_._peg_._3290) or (1590_._210_._peg_._1116 or 1590_._210_._peg_._1117 or 1590_._210_._peg_._1795 or 1590_._210_._peg_._1796 or 1590_._210_._peg_._2027 or 1590_._210_._peg_._3290) | -
2-Phospho-D-glycerate 2,3-phosphomutase | 2-Phospho-D-glycerate <-> 3-Phosphoglycerate | cytosol | 5.4.2.1, 5.4.2.11, 5.4.2.12 | 1590_._210_._peg_._3126 or 1590_._210_._peg_._897 | -
Ethanol:NAD+ oxidoreductase | NAD + Ethanol <-> NADH + H+ + Acetaldehyde | cytosol | 1.1.1.1, 1.1.1.71 | (1590_._210_._peg_._108 or 1590_._210_._peg_._2522 or 1590_._210_._peg_._2539 or 1590_._210_._peg_._2695 or 1590_._210_._peg_._2996) or (1590_._210_._peg_._108 or 1590_._210_._peg_._2522 or 1590_._210_._peg_._2539 or 1590_._210_._peg_._2695 or 1590_._210_._peg_._2996) | -
alpha-D-Glucose 1-phosphate 1,6-phosphomutase | Glucose-1-phosphate <-> D-glucose-6-phosphate | cytosol | 5.4.2.2, 5.4.2.5 | 1590_._210_._peg_._693 or (1590_._210_._peg_._1473 or 1590_._210_._peg_._631) | -

Genes: 1590_._210_._peg_._3169, 1590_._210_._peg_._2831, 1590_._210_._peg_._2832, 1590_._210_._peg_._61, 1590_._210_._peg_._2333, 1590_._210_._peg_._1116, 1590_._210_._peg_._1117, 1590_._210_._peg_._1795, 1590_._210_._peg_._1796, 1590_._210_._peg_._2027, 1590_._210_._peg_._3290, 1590_._210_._peg_._672, 1590_._210_._peg_._1319, 1590_._210_._peg_._1020, 1590_._210_._peg_._1170, 1590_._210_._peg_._1450, 1590_._210_._peg_._1601, 1590_._210_._peg_._3144, 1590_._210_._peg_._670, 1590_._210_._peg_._2830, 1590_._210_._peg_._24, 1590_._210_._peg_._1731, 1590_._210_._peg_._671, 1590_._210_._peg_._3126, 1590_._210_._peg_._897, 1590_._210_._peg_._108, 1590_._210_._peg_._2522, 1590_._210_._peg_._2539, 1590_._210_._peg_._2695, 1590_._210_._peg_._2996, 1590_._210_._peg_._729, 1590_._210_._peg_._2359, 1590_._210_._peg_._2360, 1590_._210_._peg_._669, 1590_._210_._peg_._693, 1590_._210_._peg_._1473, 1590_._210_._peg_._631, 1590_._210_._peg_._1210, 1590_._210_._peg_._1371, 1590_._210_._peg_._199

Subsystem: Glycolysis / Gluconeogenesis